One subsystem of Rhodosporidium toruloides-GEM_v1.3.0 (SysBioChalmers/MESBcourse), a genome-scale metabolic model of Rhodotorula toruloides NP11: 3 reactions and 3 genes.
The model file names no subsystems; reactions are grouped by the subsystem or pathway that their identifiers have in BiGG, VMH, KEGG or MetaCyc, so a group may be only a fragment of its pathway.

reaction | equation | compartment | EC | gene rule | PMID
g-glutamyltransferase | 0.0176131 prot_M7XRJ2 + glutathione + L-alanine -> L-cysteinylglycine + L-gamma-glutamyl-L-alanine | cytoplasm | 2.3.2.2, 3.4.19.13 | RHTO_07703 | -
glutamate decarboxylase | 0.296199 prot_M7XNP4 + H+ + L-glutamate -> CO2 + gamma-aminobutyrate | cytoplasm | 4.1.1.15 | RHTO_01440 | -
glutamate dehydrogenase (NAD) | 1.34858 prot_M7XRK5 + H2O + L-glutamate + NAD -> 2-oxoglutarate + ammonium + H+ + NADH | cytoplasm | 1.4.1.2 | RHTO_07718 | -

Subsystem: Taurine and hypotaurine metabolism